A KEGG organism pathway
Organism: Clostridium tetani E88 (Prokaryotes > Bacteria > Clostridia > Clostridium)
Derived from the reference map by orthology, which does not show that the pathway is active here.

[Reactions]
* Phosphoenolpyruvate <=> 3-Phosphonopyruvate (R00661, EC 5.4.2.9). Catalysed by phosphoenolpyruvate phosphomutase / 2-hydroxyethylphosphonate cytidylyltransferase: CTC_01698.
* 3-Phosphonopyruvate => Phosphonoacetaldehyde. 3-Phosphonopyruvate <=> Phosphonoacetaldehyde + CO2 (R04053, EC 4.1.1.82). Catalysed by phosphonopyruvate decarboxylase: CTC_01699.
* 2-Hydroxyethylphosphonate => Cytidine 5'-{[hydroxy(2-hydroxyethyl)phosphonoyl]phosphate}. 2-Hydroxyethylphosphonate + CTP <=> Cytidine 5'-{[hydroxy(2-hydroxyethyl)phosphonoyl]phosphate} + Diphosphate (R12498, EC 2.7.7.104). Catalysed by phosphoenolpyruvate phosphomutase / 2-hydroxyethylphosphonate cytidylyltransferase: CTC_01698.

The pathway described above: Biosynthesis of various antibiotics - Clostridium tetani E88
KEGG pathway ctc00998
Class: Metabolism > Biosynthesis of other secondary metabolites
